AGORA2 Sarcina nov ERR171255: Fatty acid synthesis
Organism: Sarcina nov ERR171255
87 reactions and 8 genes.

1. 3-oxoacyl-[acyl-carrier-protein] synthase (n-C10:0) (3OAS100), EC 2.3.1.41
   H+ + Malonyl-[acyl-carrier protein] + Octanoyl-ACP (n-C8:0ACP) -> 3-Oxodecanoyl-[acyl-carrier protein] + acyl carrier protein + CO2  (cytosol)
   Genes: ERR171255.contigs.RAST.CDS.2010 and ERR171255.contigs.RAST.CDS.2007

2. 3-oxoacyl-[acyl-carrier-protein] reductase (n-C10:0) (3OAR100), EC 1.1.1.100
   3-Oxodecanoyl-[acyl-carrier protein] + H+ + NADPH <-> (R)-3-Hydroxydecanoyl-[acyl-carrier protein] + NADP+  (cytosol)
   Genes: ERR171255.contigs.RAST.CDS.2409 or ERR171255.contigs.RAST.CDS.2009 or ERR171255.contigs.RAST.CDS.1837

3. 10-methyl-undecanoyl-ACPmalonyl-[acyl-carrier-protein] C-acyltransferase (decarboxylating) (3OAS10M11), EC 2.3.1.41
   10-methyl-undecanoyl-ACP + H+ + Malonyl-[acyl-carrier protein] -> 12-methyl-3-oxo-tridecanoyl-ACP + acyl carrier protein + CO2  (cytosol)
   Genes: ERR171255.contigs.RAST.CDS.2010 and ERR171255.contigs.RAST.CDS.2007

4. 12-methyl-3-oxo-tridecanoyl-ACPNADP+ oxidoreductase (3OAR12M13), EC 1.1.1.100
   12-methyl-3-oxo-tridecanoyl-ACP + H+ + NADPH <-> 12-methyl-3-hydroxy-tridecanoyl-ACP + NADP+  (cytosol)
   Genes: ERR171255.contigs.RAST.CDS.2009 or ERR171255.contigs.RAST.CDS.2409 or ERR171255.contigs.RAST.CDS.1837

5. 3-oxoacyl-[acyl-carrier-protein] synthase (n-C12:0) (3OAS120), EC 2.3.1.41
   Decanoyl-ACP (n-C10:0ACP) + H+ + Malonyl-[acyl-carrier protein] -> 3-Oxododecanoyl-[acyl-carrier protein] + acyl carrier protein + CO2  (cytosol)
   Genes: ERR171255.contigs.RAST.CDS.2010 and ERR171255.contigs.RAST.CDS.2007

6. 3-oxoacyl-[acyl-carrier-protein] reductase (n-C12:0) (3OAR120), EC 1.1.1.100
   3-Oxododecanoyl-[acyl-carrier protein] + H+ + NADPH <-> (R)-3-Hydroxydodecanoyl-[acyl-carrier protein] + NADP+  (cytosol)
   Genes: ERR171255.contigs.RAST.CDS.1837 or ERR171255.contigs.RAST.CDS.2409 or ERR171255.contigs.RAST.CDS.2009

7. 12-methyl-tridecanoyl-ACPmalonyl-[acyl-carrier-protein] C-acyltransferase (decarboxylating) (3OAS12M13), EC 2.3.1.41
   12-methyl-tridecanoyl-ACP + H+ + Malonyl-[acyl-carrier protein] -> 14-methyl-3-oxo-pentadecanoyl-ACP + acyl carrier protein + CO2  (cytosol)
   Genes: ERR171255.contigs.RAST.CDS.2010 and ERR171255.contigs.RAST.CDS.2007

8. 14-methyl-3-oxo-pentadecanoyl-ACPNADP+ oxidoreductase (3OAR14M15), EC 1.1.1.100
   14-methyl-3-oxo-pentadecanoyl-ACP + H+ + NADPH <-> 14-methyl-3-hydroxy-pentadecanoyl-ACP + NADP+  (cytosol)
   Genes: ERR171255.contigs.RAST.CDS.1837 or ERR171255.contigs.RAST.CDS.2409 or ERR171255.contigs.RAST.CDS.2009

9. 3-oxoacyl-[acyl-carrier-protein] synthase (n-C14:0) (3OAS140), EC 2.3.1.41
   Dodecanoyl-ACP (n-C12:0ACP) + H+ + Malonyl-[acyl-carrier protein] -> 3-Oxotetradecanoyl-[acyl-carrier protein] + acyl carrier protein + CO2  (cytosol)
   Genes: ERR171255.contigs.RAST.CDS.2007 and ERR171255.contigs.RAST.CDS.2010

10. 3-oxoacyl-[acyl-carrier-protein] reductase (n-C14:0) (3OAR140), EC 1.1.1.100
   3-Oxotetradecanoyl-[acyl-carrier protein] + H+ + NADPH <-> (R)-3-Hydroxytetradecanoyl-[acyl-carrier protein] + NADP+  (cytosol)
   Genes: ERR171255.contigs.RAST.CDS.1837 or ERR171255.contigs.RAST.CDS.2409 or ERR171255.contigs.RAST.CDS.2009

11. 3-oxoacyl-[acyl-carrier-protein] synthase (n-C16:0) (3OAS160), EC 2.3.1.41
   H+ + Malonyl-[acyl-carrier protein] + Myristoyl-ACP (n-C14:0ACP) -> 3-Oxohexadecanoyl-[acyl-carrier protein] + acyl carrier protein + CO2  (cytosol)
   Genes: ERR171255.contigs.RAST.CDS.2010 and ERR171255.contigs.RAST.CDS.2007

12. 3-oxoacyl-[acyl-carrier-protein] reductase (n-C16:0) (3OAR160), EC 1.1.1.100
   3-Oxohexadecanoyl-[acyl-carrier protein] + H+ + NADPH <-> R-3-hydroxypalmitoyl-[acyl-carrier protein] + NADP+  (cytosol)
   Genes: ERR171255.contigs.RAST.CDS.1837 or ERR171255.contigs.RAST.CDS.2409 or ERR171255.contigs.RAST.CDS.2009

13. 3-oxoacyl-[acyl-carrier-protein] synthase (n-C18:0) (3OAS180), EC 2.3.1.41
   H+ + Malonyl-[acyl-carrier protein] + Palmitoyl-ACP (n-C16:0ACP) -> 3-Oxooctadecanoyl-[acyl-carrier protein] + acyl carrier protein + CO2  (cytosol)
   Genes: ERR171255.contigs.RAST.CDS.2007 and ERR171255.contigs.RAST.CDS.2010

14. 3-oxoacyl-[acyl-carrier-protein] reductase (n-C18:0) (3OAR180), EC 1.1.1.100
   3-Oxooctadecanoyl-[acyl-carrier protein] + H+ + NADPH <-> (R)-3-Hydroxyoctadecanoyl-[acyl-carrier protein] + NADP+  (cytosol)
   Genes: ERR171255.contigs.RAST.CDS.2409 or ERR171255.contigs.RAST.CDS.2009 or ERR171255.contigs.RAST.CDS.1837

15. 2-methylpropionyl-ACPmalonyl-[acyl-carrier-protein] C-acyltransferase (decarboxylating) (3OAS2M3), EC 2.3.1.41
   2-methylpropionyl-ACP,isobutyryl-ACP + H+ + Malonyl-[acyl-carrier protein] -> 4-methyl-3-oxo-pentanoyl-ACP + acyl carrier protein + CO2  (cytosol)
   Genes: ERR171255.contigs.RAST.CDS.2007 and ERR171255.contigs.RAST.CDS.2010

16. 4-methyl-3-oxo-pentanoyl-ACPNADP+ oxidoreductase (3OAR4M5), EC 1.1.1.100
   4-methyl-3-oxo-pentanoyl-ACP + H+ + NADPH <-> 4-methyl-3-hydroxy-pentanoyl-ACP + NADP+  (cytosol)
   Genes: ERR171255.contigs.RAST.CDS.1837 or ERR171255.contigs.RAST.CDS.2409 or ERR171255.contigs.RAST.CDS.2009

17. 3-methylbutanoyl-ACPmalonyl-[acyl-carrier-protein] C-acyltransferase (decarboxylating) (3OAS3M4), EC 2.3.1.41
   3-methylbutanoyl-ACP,isovaleryl-ACP + H+ + Malonyl-[acyl-carrier protein] -> 5-methyl-3-oxo-hexanoyl-ACP + acyl carrier protein + CO2  (cytosol)
   Genes: ERR171255.contigs.RAST.CDS.2010 and ERR171255.contigs.RAST.CDS.2007

18. 5-methyl-3-oxo-hexanoyl-ACPNADP+ oxidoreductase (3OAR5M6), EC 1.1.1.100
   5-methyl-3-oxo-hexanoyl-ACP + H+ + NADPH <-> 5-methyl-3-hydroxy-hexanoyl-ACP + NADP+  (cytosol)
   Genes: ERR171255.contigs.RAST.CDS.2409 or ERR171255.contigs.RAST.CDS.2009 or ERR171255.contigs.RAST.CDS.1837

19. 5-methyl-3-hydroxy-hexanoyl-ACP hydro-lyase (3HAD5M6), EC 4.2.1.59
   5-methyl-3-hydroxy-hexanoyl-ACP -> 5-methyl-trans-hex-2-enoyl-ACP + H2O  (cytosol)

20. 5mthex2eACP[c][e]:nad[c]P+ oxidoreductase (A-specific) (EAR5M6), EC 1.3.1.10
   5-methyl-trans-hex-2-enoyl-ACP + H+ + NADPH -> 5-methyl-hexanoyl-ACP + NADP+  (cytosol)

21. 5-methyl-hexanoyl-ACPmalonyl-[acyl-carrier-protein] C-acyltransferase (decarboxylating) (3OAS5M6), EC 2.3.1.41
   5-methyl-hexanoyl-ACP + H+ + Malonyl-[acyl-carrier protein] -> 7-methyl-3-oxo-octanoyl-ACP + acyl carrier protein + CO2  (cytosol)
   Genes: ERR171255.contigs.RAST.CDS.2007 and ERR171255.contigs.RAST.CDS.2010

22. 7-methyl-3-oxo-octanoyl-ACPNADP+ oxidoreductase (3OAR7M8), EC 1.1.1.100
   7-methyl-3-oxo-octanoyl-ACP + H+ + NADPH <-> 7-methyl-3-hydroxy-octanoyl-ACP + NADP+  (cytosol)
   Genes: ERR171255.contigs.RAST.CDS.2009 or ERR171255.contigs.RAST.CDS.2409 or ERR171255.contigs.RAST.CDS.1837

23. 7-methyl-3-hydroxy-octanoyl-ACP hydro-lyase (3HAD7M8), EC 4.2.1.59
   7-methyl-3-hydroxy-octanoyl-ACP -> 7-methyl-trans-oct-2-enoyl-ACP + H2O  (cytosol)

24. 7mtoct2eACP[c][e]:nad[c]P+ oxidoreductase (A-specific) (EAR7M8), EC 1.3.1.10
   7-methyl-trans-oct-2-enoyl-ACP + H+ + NADPH -> 7-methyl-octanoyl-ACP + NADP+  (cytosol)

25. 7-methyl-octanoyl-ACPmalonyl-[acyl-carrier-protein] C-acyltransferase (decarboxylating) (3OAS7M8), EC 2.3.1.41
   7-methyl-octanoyl-ACP + H+ + Malonyl-[acyl-carrier protein] -> 9-methyl-3-oxo-decanoyl-ACP + acyl carrier protein + CO2  (cytosol)
   Genes: ERR171255.contigs.RAST.CDS.2007 and ERR171255.contigs.RAST.CDS.2010

26. 9-methyl-3-oxo-decanoyl-ACPNADP+ oxidoreductase (3OAR9M10), EC 1.1.1.100
   9-methyl-3-oxo-decanoyl-ACP + H+ + NADPH <-> 9-methyl-3-hydroxy-decanoyl-ACP + NADP+  (cytosol)
   Genes: ERR171255.contigs.RAST.CDS.1837 or ERR171255.contigs.RAST.CDS.2409 or ERR171255.contigs.RAST.CDS.2009

27. 9-methyl-3-hydroxy-decanoyl-ACP hydro-lyase (3HAD9M10), EC 4.2.1.59
   9-methyl-3-hydroxy-decanoyl-ACP -> 9-methyl-trans-dec-2-enoyl-ACP + H2O  (cytosol)

28. 9mtdec2eACP[c][e]:nad[c]P+ oxidoreductase (A-specific (EAR9M10), EC 1.3.1.10
   9-methyl-trans-dec-2-enoyl-ACP + H+ + NADPH -> 9-methyl-decanoyl-ACP + NADP+  (cytosol)

29. 9-methyl-decanoyl-ACPmalonyl-[acyl-carrier-protein] C-acyltransferase (decarboxylating) (3OAS9M10), EC 2.3.1.41
   9-methyl-decanoyl-ACP + H+ + Malonyl-[acyl-carrier protein] -> 11-methyl-3-oxo-dodecanoyl-ACP + acyl carrier protein + CO2  (cytosol)
   Genes: ERR171255.contigs.RAST.CDS.2007 and ERR171255.contigs.RAST.CDS.2010

30. 11-methyl-3-oxo-dodecanoyl-ACPNADP+ oxidoreductase (3OAR11M12), EC 1.1.1.100
   11-methyl-3-oxo-dodecanoyl-ACP + H+ + NADPH <-> 11-methyl-3-hydroxy-dodecanoyl-ACP + NADP+  (cytosol)
   Genes: ERR171255.contigs.RAST.CDS.2409 or ERR171255.contigs.RAST.CDS.2009 or ERR171255.contigs.RAST.CDS.1837

31. 11-methyl-3-hydroxy-dodecanoyl-ACP hydro-lyase (3HAD11M12), EC 4.2.1.59
   11-methyl-3-hydroxy-dodecanoyl-ACP -> 11-methyl-trans-dodec-2-enoyl-ACP + H2O  (cytosol)

32. 11mtddec2eACP[c][e]:nad[c]P+ oxidoreductase (A-specific) (EAR11M12), EC 1.3.1.10
   11-methyl-trans-dodec-2-enoyl-ACP + H+ + NADPH -> 11-methyl-dodecanoyl-ACP + NADP+  (cytosol)

33. 11-methyl-dodecanoyl-ACPmalonyl-[acyl-carrier-protein] C-acyltransferase (decarboxylating) (3OAS11M12), EC 2.3.1.41
   11-methyl-dodecanoyl-ACP + H+ + Malonyl-[acyl-carrier protein] -> 13-methyl-3-oxo-tetra-decanoyl-ACP + acyl carrier protein + CO2  (cytosol)
   Genes: ERR171255.contigs.RAST.CDS.2010 and ERR171255.contigs.RAST.CDS.2007

34. 13-methyl-3-oxo-tetra-decanoyl-ACPNADP+ oxidoreductase (3OAR13M14), EC 1.1.1.100
   13-methyl-3-oxo-tetra-decanoyl-ACP + H+ + NADPH <-> 13-methyl-3-hydroxy-tetra-decanoyl-ACP + NADP+  (cytosol)
   Genes: ERR171255.contigs.RAST.CDS.1837 or ERR171255.contigs.RAST.CDS.2409 or ERR171255.contigs.RAST.CDS.2009

35. 13-methyl-3-hydroxy-tetra-decanoyl-ACP hydro-lyase (3HAD13M14), EC 4.2.1.59
   13-methyl-3-hydroxy-tetra-decanoyl-ACP -> 13-methyl-trans-tetra-dec-2-enoyl-ACP + H2O  (cytosol)

36. 13mtmrs2eACP[c][e]:nad[c]P+ oxidoreductase (A-specific) (EAR13M14), EC 1.3.1.10
   13-methyl-trans-tetra-dec-2-enoyl-ACP + H+ + NADPH -> 13-methyl-tetra-decanoyl-ACP + NADP+  (cytosol)

37. 13-methyl-tetra-decanoyl-ACPmalonyl-[acyl-carrier-protein] C-acyltransferase (decarboxylating) (3OAS13M14), EC 2.3.1.41
   13-methyl-tetra-decanoyl-ACP + H+ + Malonyl-[acyl-carrier protein] -> 15-methyl-3-oxo-hexa-decanoyl-ACP + acyl carrier protein + CO2  (cytosol)
   Genes: ERR171255.contigs.RAST.CDS.2007 and ERR171255.contigs.RAST.CDS.2010

38. 15-methyl-3-oxo-hexa-decanoyl-ACPNADP+ oxidoreductase (3OAR15M16), EC 1.1.1.100
   15-methyl-3-oxo-hexa-decanoyl-ACP + H+ + NADPH <-> 15-methyl-3-hydroxy-hexa-decanoyl-ACP + NADP+  (cytosol)
   Genes: ERR171255.contigs.RAST.CDS.2409 or ERR171255.contigs.RAST.CDS.2009 or ERR171255.contigs.RAST.CDS.1837

39. 15-methyl-3-hydroxy-hexa-decanoyl-ACP hydro-lyase (3HAD15M16), EC 4.2.1.59
   15-methyl-3-hydroxy-hexa-decanoyl-ACP -> 15-methyl-trans-hexa-dec-2-enoyl-ACP + H2O  (cytosol)

40. 15mtpalm2eACP[c][e]:nad[c]P+ oxidoreductase (A-specific) (EAR15M16), EC 1.3.1.10
   15-methyl-trans-hexa-dec-2-enoyl-ACP + H+ + NADPH -> 15-methyl-hexa-decanoyl-ACP + NADP+  (cytosol)

41. 4-methyl-3-oxo-hexanoyl-ACPmalonyl-[acyl-carrier-protein] C-acyltransferase (decarboxylating) (3OAS4M3O6), EC 2.3.1.41
   2-methylbutanoyl-ACP,2-methylbutyryl-ACP + H+ + Malonyl-[acyl-carrier protein] -> 4-methyl-3-oxo-hexanoyl-ACP + acyl carrier protein + CO2  (cytosol)
   Genes: ERR171255.contigs.RAST.CDS.2007 and ERR171255.contigs.RAST.CDS.2010

42. 4-methyl-3-oxo-hexanoyl-ACPNADP+ oxidoreductase (3OAR4M6), EC 1.1.1.100
   4-methyl-3-oxo-hexanoyl-ACP + H+ + NADPH <-> 4-methyl-3-hydroxy-hexanoyl-ACP + NADP+  (cytosol)
   Genes: ERR171255.contigs.RAST.CDS.2409 or ERR171255.contigs.RAST.CDS.2009 or ERR171255.contigs.RAST.CDS.1837

43. 4-methyl-3-hydroxy-hexanoyl-ACP hydro-lyase (3HAD4M6), EC 4.2.1.59
   4-methyl-3-hydroxy-hexanoyl-ACP -> 4-methyl-trans-hex-2-enoyl-ACP + H2O  (cytosol)

44. 4mthex2eACP[c][e]:nad[c]P+ oxidoreductase (A-specific) (EAR4M6), EC 1.3.1.10
   4-methyl-trans-hex-2-enoyl-ACP + H+ + NADPH -> 4-methyl-hexanoyl-ACP + NADP+  (cytosol)

45. 4-methyl-hexanoyl-ACPmalonyl-[acyl-carrier-protein] C-acyltransferase (decarboxylating) (3OAS4M6), EC 2.3.1.41
   4-methyl-hexanoyl-ACP + H+ + Malonyl-[acyl-carrier protein] -> 6-methyl-3-oxo-octanoyl-ACP + acyl carrier protein + CO2  (cytosol)
   Genes: ERR171255.contigs.RAST.CDS.2007 and ERR171255.contigs.RAST.CDS.2010

46. 6-methyl-3-oxo-octanoyl-ACPNADP+ oxidoreductase (3OAR6M8), EC 1.1.1.100
   6-methyl-3-oxo-octanoyl-ACP + H+ + NADPH <-> 6-methyl-3-hydroxy-octanoyl-ACP + NADP+  (cytosol)
   Genes: ERR171255.contigs.RAST.CDS.2009 or ERR171255.contigs.RAST.CDS.2409 or ERR171255.contigs.RAST.CDS.1837

47. 6-methyl-3-hydroxy-octanoyl-ACP hydro-lyase (3HAD6M8), EC 4.2.1.59
   6-methyl-3-hydroxy-octanoyl-ACP -> 6-methyl-trans-oct-2-enoyl-ACP + H2O  (cytosol)

48. 6mtoct2eACP[c][e]:nad[c]P+ oxidoreductase (A-specific) (EAR6M8), EC 1.3.1.10
   6-methyl-trans-oct-2-enoyl-ACP + H+ + NADPH -> 6-methyl-octanoyl-ACP + NADP+  (cytosol)

49. 6-methyl-octanoyl-ACPmalonyl-[acyl-carrier-protein] C-acyltransferase (decarboxylating) (3OAS6M8), EC 2.3.1.41
   6-methyl-octanoyl-ACP + H+ + Malonyl-[acyl-carrier protein] -> 8-methyl-3-oxo-decanoyl-ACP + acyl carrier protein + CO2  (cytosol)
   Genes: ERR171255.contigs.RAST.CDS.2010 and ERR171255.contigs.RAST.CDS.2007

50. 8-methyl-3-oxo-decanoyl-ACPNADP+ oxidoreductase (3OAR8M10), EC 1.1.1.100
   8-methyl-3-oxo-decanoyl-ACP + H+ + NADPH <-> 8-methyl-3-hydroxy-decanoyl-ACP + NADP+  (cytosol)
   Genes: ERR171255.contigs.RAST.CDS.2009 or ERR171255.contigs.RAST.CDS.2409 or ERR171255.contigs.RAST.CDS.1837

51. 8-methyl-3-hydroxy-decanoyl-ACP hydro-lyase (3HAD8M10), EC 4.2.1.59
   8-methyl-3-hydroxy-decanoyl-ACP -> 8-methyl-trans-dec-2-enoyl-ACP + H2O  (cytosol)

52. 8mtdec2eACP[c][e]:nad[c]P+ oxidoreductase (A-specific) (EAR8M10), EC 1.3.1.10
   8-methyl-trans-dec-2-enoyl-ACP + H+ + NADPH -> 8-methyl-decanoyl-ACP + NADP+  (cytosol)

53. 8-methyl-decanoyl-ACPmalonyl-[acyl-carrier-protein] C-acyltransferase (decarboxylating) (3OAS8M10), EC 2.3.1.41
   8-methyl-decanoyl-ACP + H+ + Malonyl-[acyl-carrier protein] -> 10-methyl-3-oxo-dodecanoyl-ACP + acyl carrier protein + CO2  (cytosol)
   Genes: ERR171255.contigs.RAST.CDS.2007 and ERR171255.contigs.RAST.CDS.2010

54. 10-methyl-3-oxo-dodecanoyl-ACPNADP+ oxidoreductase (3OAR10M12), EC 1.1.1.100
   10-methyl-3-oxo-dodecanoyl-ACP + H+ + NADPH <-> 10-methyl-3-hydroxy-dodecanoyl-ACP + NADP+  (cytosol)
   Genes: ERR171255.contigs.RAST.CDS.2409 or ERR171255.contigs.RAST.CDS.2009 or ERR171255.contigs.RAST.CDS.1837

55. 10-methyl-3-hydroxy-dodecanoyl-ACP hydro-lyase (3HAD10M12), EC 4.2.1.59
   10-methyl-3-hydroxy-dodecanoyl-ACP -> 10-methyl-trans-dodec-2-enoyl-ACP + H2O  (cytosol)

56. 10mtddec2eACP[c][e]:nad[c]P+ oxidoreductase (A-specific) (EAR10M12), EC 1.3.1.10
   10-methyl-trans-dodec-2-enoyl-ACP + H+ + NADPH -> 10-methyl-dodecanoyl-ACP + NADP+  (cytosol)

57. 10-methyl-dodecanoyl-ACPmalonyl-[acyl-carrier-protein] C-acyltransferase (decarboxylating) (3OAS10M12), EC 2.3.1.41
   10-methyl-dodecanoyl-ACP + H+ + Malonyl-[acyl-carrier protein] -> 12-methyl-3-oxo-tetra-decanoyl-ACP + acyl carrier protein + CO2  (cytosol)
   Genes: ERR171255.contigs.RAST.CDS.2010 and ERR171255.contigs.RAST.CDS.2007

58. 12-methyl-3-oxo-tetra-decanoyl-ACPNADP+ oxidoreductase (3OAR12M14), EC 1.1.1.100
   12-methyl-3-oxo-tetra-decanoyl-ACP + H+ + NADPH <-> 12-methyl-3-hydroxy-tetra-decanoyl-ACP + NADP+  (cytosol)
   Genes: ERR171255.contigs.RAST.CDS.2409 or ERR171255.contigs.RAST.CDS.2009 or ERR171255.contigs.RAST.CDS.1837

59. 12-methyl-3-hydroxy-tetra-decanoyl-ACP hydro-lyase (3HAD12M14), EC 4.2.1.59
   12-methyl-3-hydroxy-tetra-decanoyl-ACP -> 12-methyl-trans-tetra-dec-2-enoyl-ACP + H2O  (cytosol)

60. 12mtmrs2eACP[c][e]:nad[c]P+ oxidoreductase (A-specific) (EAR12M14), EC 1.3.1.10
   12-methyl-trans-tetra-dec-2-enoyl-ACP + H+ + NADPH -> 12-methyl-tetra-decanoyl-ACP + NADP+  (cytosol)

61. 12-methyl-tetra-decanoyl-ACPmalonyl-[acyl-carrier-protein] C-acyltransferase (decarboxylating) (3OAS12M14), EC 2.3.1.41
   12-methyl-tetra-decanoyl-ACP + H+ + Malonyl-[acyl-carrier protein] -> 14-methyl-3-oxo-hexa-decanoyl-ACP + acyl carrier protein + CO2  (cytosol)
   Genes: ERR171255.contigs.RAST.CDS.2010 and ERR171255.contigs.RAST.CDS.2007

62. 14-methyl-3-oxo-hexa-decanoyl-ACPNADP+ oxidoreductase (3OAR14M16), EC 1.1.1.100
   14-methyl-3-oxo-hexa-decanoyl-ACP + H+ + NADPH <-> 14-methyl-3-hydroxy-hexa-decanoyl-ACP + NADP+  (cytosol)
   Genes: ERR171255.contigs.RAST.CDS.1837 or ERR171255.contigs.RAST.CDS.2009 or ERR171255.contigs.RAST.CDS.2409

63. 14-methyl-3-hydroxy-hexa-decanoyl-ACP hydro-lyase (3HAD14M16), EC 4.2.1.59
   14-methyl-3-hydroxy-hexa-decanoyl-ACP -> 14-methyl-trans-hexa-dec-2-enoyl-ACP + H2O  (cytosol)

64. 14mtpalm2eACP[c][e]:nad[c]P+ oxidoreductase (A-specific) (EAR14M16), EC 1.3.1.10
   14-methyl-trans-hexa-dec-2-enoyl-ACP + H+ + NADPH -> 14-methyl-hexa-decanoyl-ACP + NADP+  (cytosol)

65. 4-methyl-pentanoyl-ACPmalonyl-[acyl-carrier-protein] C-acyltransferase (decarboxylating) (3OAS4M5), EC 2.3.1.41
   4-methyl-pentanoyl-ACP + H+ + Malonyl-[acyl-carrier protein] -> 6-methyl-3-oxo-heptanoyl-ACP + acyl carrier protein + CO2  (cytosol)
   Genes: ERR171255.contigs.RAST.CDS.2007 and ERR171255.contigs.RAST.CDS.2010

66. 6-methyl-3-oxo-heptanoyl-ACPNADP+ oxidoreductase (3OAR6M7), EC 1.1.1.100
   6-methyl-3-oxo-heptanoyl-ACP + H+ + NADPH <-> 6-methyl-3-hydroxy-heptanoyl-ACP + NADP+  (cytosol)
   Genes: ERR171255.contigs.RAST.CDS.2009 or ERR171255.contigs.RAST.CDS.2409 or ERR171255.contigs.RAST.CDS.1837

67. 3-oxoacyl-[acyl-carrier-protein] synthase (n-C6:0) (3OAS60), EC 2.3.1.41
   Butyryl-ACP (n-C4:0ACP) + H+ + Malonyl-[acyl-carrier protein] -> 3-Oxohexanoyl-[acyl-carrier protein] + acyl carrier protein + CO2  (cytosol)
   Genes: ERR171255.contigs.RAST.CDS.2010 and ERR171255.contigs.RAST.CDS.2007

68. 3-oxoacyl-[acyl-carrier-protein] reductase (n-C6:0) (3OAR60), EC 1.1.1.100
   3-Oxohexanoyl-[acyl-carrier protein] + H+ + NADPH <-> (R)-3-Hydroxyhexanoyl-[acyl-carrier protein] + NADP+  (cytosol)
   Genes: ERR171255.contigs.RAST.CDS.1837 or ERR171255.contigs.RAST.CDS.2009 or ERR171255.contigs.RAST.CDS.2409

69. 6-methyl-heptanoyl-ACPmalonyl-[acyl-carrier-protein] C-acyltransferase (decarboxylating) (3OAS6M7), EC 2.3.1.41
   6-methyl-heptanoyl-ACP + H+ + Malonyl-[acyl-carrier protein] -> 8-methyl-3-oxo-nonanoyl-ACP + acyl carrier protein + CO2  (cytosol)
   Genes: ERR171255.contigs.RAST.CDS.2007 and ERR171255.contigs.RAST.CDS.2010

70. 8-methyl-3-oxo-nonanoyl-ACPNADP+ oxidoreductase (3OAR8M9), EC 1.1.1.100
   8-methyl-3-oxo-nonanoyl-ACP + H+ + NADPH <-> 8-methyl-3-hydroxy-nonanoyl-ACP + NADP+  (cytosol)
   Genes: ERR171255.contigs.RAST.CDS.1837 or ERR171255.contigs.RAST.CDS.2009 or ERR171255.contigs.RAST.CDS.2409

71. 3-oxoacyl-[acyl-carrier-protein] synthase (n-C8:0) (3OAS80), EC 2.3.1.41
   H+ + Hexanoyl-ACP (n-C6:0ACP) + Malonyl-[acyl-carrier protein] -> 3-Oxooctanoyl-[acyl-carrier protein] + acyl carrier protein + CO2  (cytosol)
   Genes: ERR171255.contigs.RAST.CDS.2007 and ERR171255.contigs.RAST.CDS.2010

72. 3-oxoacyl-[acyl-carrier-protein] reductase (n-C8:0) (3OAR80), EC 1.1.1.100
   3-Oxooctanoyl-[acyl-carrier protein] + H+ + NADPH <-> (R)-3-Hydroxyoctanoyl-[acyl-carrier protein] + NADP+  (cytosol)
   Genes: ERR171255.contigs.RAST.CDS.1837 or ERR171255.contigs.RAST.CDS.2009 or ERR171255.contigs.RAST.CDS.2409

73. 8-methyl-nonanoyl-ACPmalonyl-[acyl-carrier-protein] C-acyltransferase (decarboxylating) (3OAS8M9), EC 2.3.1.41
   8-methyl-nonanoyl-ACP + H+ + Malonyl-[acyl-carrier protein] -> 10-methyl-3-oxo-undecanoyl-ACP + acyl carrier protein + CO2  (cytosol)
   Genes: ERR171255.contigs.RAST.CDS.2007 and ERR171255.contigs.RAST.CDS.2010

74. 10-methyl-3-oxo-undecanoyl-ACPNADP+ oxidoreductase (3OAR10M11), EC 1.1.1.100
   10-methyl-3-oxo-undecanoyl-ACP + H+ + NADPH <-> 10-methyl-3-hydroxy-undecanoyl-ACP + NADP+  (cytosol)
   Genes: ERR171255.contigs.RAST.CDS.2409 or ERR171255.contigs.RAST.CDS.2009 or ERR171255.contigs.RAST.CDS.1837

75. 3-hydroxyacyl-CoA ((R)-3-hydroxybutanoyl-CoA) (ECOAH1R), EC 4.2.1.55
   (R)-3-hydroxybutanoyl-CoA(4-) <-> crotonoyl-CoA(4-) + H2O  (cytosol)
   Genes: ERR171255.contigs.RAST.CDS.2145 or ERR171255.contigs.RAST.CDS.364

76. 3-hydroxyacyl-CoA dehydrogenase (acetoacetyl-CoA) (HACD1), EC 1.1.1.35
   Acetoacetyl-CoA + H+ + NADH <-> (S)-3-hydroxybutanoyl-CoA(4-) + NAD+  (cytosol)
   Genes: ERR171255.contigs.RAST.CDS.368 and unknown gene

77. 3-hydroxyacyl-CoA dehydrogenase (3-oxohexanoyl-CoA) (HACD2), EC 1.1.1.35
   3-Oxohexanoyl-CoA + H+ + NADH <-> (S)-3-Hydroxyhexanoyl-CoA + NAD+  (cytosol)
   Genes: ERR171255.contigs.RAST.CDS.368 and unknown gene

78. 3-hydroxyacyl-CoA dehydrogenase (3-oxooctanoyl-CoA) (HACD3), EC 1.1.1.35
   3-Oxooctanoyl-CoA + H+ + NADH <-> (S)-3-Hydroxyoctanoyl-CoA + NAD+  (cytosol)
   Genes: ERR171255.contigs.RAST.CDS.368 and unknown gene

79. 3-hydroxyacyl-CoA dehydrogenase (3-oxodecanoyl-CoA) (HACD4), EC 1.1.1.35
   3-Oxodecanoyl-CoA + H+ + NADH <-> (S)-3-Hydroxydecanoyl-CoA + NAD+  (cytosol)
   Genes: ERR171255.contigs.RAST.CDS.368 and unknown gene

80. 3-hydroxyacyl-CoA dehydrogenase (3-oxododecanoyl-CoA) (HACD5), EC 1.1.1.35
   3-Oxododecanoyl-CoA + H+ + NADH <-> (S)-3-Hydroxydodecanoyl-CoA + NAD+  (cytosol)
   Genes: unknown gene and ERR171255.contigs.RAST.CDS.368

81. 3-hydroxyacyl-CoA dehydrogenase (3-oxotetradecanoyl-CoA) (HACD6), EC 1.1.1.35
   3-Oxotetradecanoyl-CoA + H+ + NADH <-> (S)-3-Hydroxytetradecanoyl-CoA + NAD+  (cytosol)
   Genes: ERR171255.contigs.RAST.CDS.368 and unknown gene

82. 3-hydroxyacyl-CoA dehydrogenase (3-oxohexadecanoyl-CoA) (HACD7), EC 1.1.1.35
   3-oxopalmitoyl-CoA(4-) + H+ + NADH <-> (S)-3-Hydroxyhexadecanoyl-CoA + NAD+  (cytosol)
   Genes: unknown gene and ERR171255.contigs.RAST.CDS.368

83. 3-hydroxyacyl-CoA dehydrogenase (2-Methylacetoacetyl-CoA) (HACD9), EC 1.1.1.35
   (2S,3S)-3-hydroxy-2-methylbutanoyl-CoA(4-) + NAD+ <-> 2-methylacetoacetyl-CoA(4-) + H+ + NADH  (cytosol)
   Genes: ERR171255.contigs.RAST.CDS.368 and unknown gene

84. 3-hydroxyadipyl-CoA dehydrogenase (NADH) (HADPCOADH3), EC 1.1.1.35
   (3S)-3-Hydroxyadipyl-CoA + NAD+ -> H+ + NADH + 3-Oxoadipyl-CoA  (cytosol)
   Genes: unknown gene and ERR171255.contigs.RAST.CDS.368

85. beta-ketoacyl-ACP synthase (KAS14), EC 2.3.1.41
   Acetyl-ACP + H+ + Malonyl-[acyl-carrier protein] -> acyl carrier protein + Acetoacetyl-ACP + CO2  (cytosol)
   Genes: ERR171255.contigs.RAST.CDS.2007 and ERR171255.contigs.RAST.CDS.2010

86. 3-oxoacyl-[acyl-carrier-protein] reductase (n-C4:0) (3OAR40), EC 1.1.1.100
   Acetoacetyl-ACP + H+ + NADPH <-> (3R)-3-Hydroxyacyl-[acyl-carrier protein] + NADP+  (cytosol)
   Genes: ERR171255.contigs.RAST.CDS.1837 or ERR171255.contigs.RAST.CDS.2009 or ERR171255.contigs.RAST.CDS.2409

87. Fatty acid biosynthesis (n-C18:0) (C180SN)
   Acetoacetyl-ACP + 23 H+ + 7 Malonyl-[acyl-carrier protein] + 16 NADPH -> 7 acyl carrier protein + 7 CO2 + 8 H2O + 16 NADP+ + Octadecanoyl-ACP (n-C18:0ACP)  (cytosol)

Genes: ERR171255.contigs.RAST.CDS.2409, ERR171255.contigs.RAST.CDS.2009, ERR171255.contigs.RAST.CDS.1837, ERR171255.contigs.RAST.CDS.2010, ERR171255.contigs.RAST.CDS.2007, ERR171255.contigs.RAST.CDS.2145, ERR171255.contigs.RAST.CDS.364, ERR171255.contigs.RAST.CDS.368